De Novo Triacylglycerol Biosynthesis TG(14:0/20:1(11Z)/18:3(9Z,12Z,15Z)) (SMP0016512, PW017387)

Organism: Homo sapiens
Category: Metabolite Pathway / Metabolic

Description
A triglyceride (TG, triacylglycerol, TAG, or triacylglyceride) is an ester derived from glycerol and three fatty acids. Triglycerides are the main constituents of body fat in humans and other animals, as well as vegetable fat. They are also present in the blood to enable the bidirectional transference of adipose fat and blood glucose from the liver, and are a major component of human skin oils. (Wikipedia) De novo biosynthesis of triglycerides is also known as the phosphatidic acid pathway, and it is mainly associated with the liver and adipose tissue. All membrane-localized enzymes are coloured dark green in the image. First, dihydroxyacetone phosphate (or glycerone phosphate) from glycolysis is used by the cytosolic enzyme glycerol-3-phosphate dehydrogenase [NAD(+)] to synthesize sn-glycerol 3-phosphate. Second, the mitochondrial outer membrane enzyme glycerol-3-phosphate acyltransferase esterifies an acyl-group to the sn-1 position of sn-glycerol 3-phosphate to form 1-acyl-sn-glycerol 3-phosphate (lysophosphatidic acid or LPA). The next three steps are localized to the endoplasmic reticulum membrane. The enzyme 1-acyl-sn-glycerol-3-phosphate acyltransferase converts LPA into phosphatidic acid (1,2-diacyl-sn-glycerol 3-phosphate) by esterifying an acyl-group to the sn-2 position of the glycerol backbone. Next, magnesium-dependent phosphatidate phosphatase catalyzes the conversion of phosphatidic acid into diacylglycerol. Last, the enzyme diacylglycerol O-acyltransferase synthesizes triacylglycerol from diacylglycerol and a fatty acyl-CoA.

Reactions and transport
1. NADH + Dihydroxyacetone phosphate + Hydrogen Ion => NAD + Glycerol 3-phosphate; enzyme: Glycerol-3-phosphate dehydrogenase [NAD(+)], cytoplasmic (GPD1)
2. Tetradecanoyl-CoA + Glycerol 3-phosphate => Coenzyme A + LPA(14:0/0:0); enzyme: Glycerol-3-phosphate acyltransferase 1, mitochondrial (GPAM)
3. Gondoyl-CoA + LPA(14:0/0:0) => Coenzyme A + PA(14:0/20:1(11Z)); enzyme: 1-acyl-sn-glycerol-3-phosphate acyltransferase alpha (AGPAT1)
4. Water + PA(14:0/20:1(11Z)) => DG(14:0/20:1(11Z)/0:0) + Phosphate; enzyme: Phosphatidate phosphatase LPIN1 (LPIN1)
5. alpha-Linolenoyl-CoA + DG(14:0/20:1(11Z)/0:0) => Coenzyme A + TG(14:0/20:1(11Z)/18:3(9Z,12Z,15Z)); enzyme: Diacylglycerol O-acyltransferase 1 (DGAT1)

Linked pathways
Glycolysis via Dihydroxyacetone phosphate

Proteins
Glycerol-3-phosphate acyltransferase 1, mitochondrial (GPAM, Q9HCL2); Glycerol-3-phosphate dehydrogenase [NAD(+)], cytoplasmic (GPD1, P21695); 1-acyl-sn-glycerol-3-phosphate acyltransferase alpha (AGPAT1, Q99943); Diacylglycerol O-acyltransferase 1 (DGAT1, O75907); Phosphatidate phosphatase LPIN1 (LPIN1, Q14693)

Metabolites
Coenzyme A; DG(14:0/20:1(11Z)/0:0); Dihydroxyacetone phosphate; Glycerol 3-phosphate; Gondoyl-CoA; Hydrogen Ion; LPA(14:0/0:0); NAD; NADH; PA(14:0/20:1(11Z)); Phosphate; TG(14:0/20:1(11Z)/18:3(9Z,12Z,15Z)); Tetradecanoyl-CoA; Water; alpha-Linolenoyl-CoA

References
PMID 18238778, PMID 21873652, PMID 16214399, PMID 8944226, PMID 24549054, PMID 7772607, PMID 14702039, PMID 17974005